One subsystem of 1407463.3 (emmamglass/Bacterial_Pathogens_GENRE_Database), a genome-scale metabolic model of Helicobacter pylori BM012S: 6 reactions and 12 genes.
The model file names no subsystems; reactions are grouped by the subsystem or pathway that their identifiers have in BiGG, VMH, KEGG or MetaCyc, so a group may be only a fragment of its pathway.
Gene identifiers with a prefix, such as hpa:HPAG1_1049, appear to be sequence matches in KEGG and can belong to other species.

- 2-Oxobutyrate + CoA + 2 Oxidizedferredoxin ⇌ Propionyl-CoA + CO2 + H+ + 2 Reducedferredoxin in the cytosol. 2-oxobutanoate:ferredoxin 2-oxidoreductase (CoA-propanoylating) (EC 1.2.7.1, 1.2.7.2), encoded by hpa:HPAG1_1049 or hpy:HP1109 or hpj:jhp_1035 or hpy:HP1111.
- CoA + Propionyladenylate ⇌ AMP + H+ + Propionyl-CoA in the cytosol. Propionyladenylate:Coa Propionyltransferase (EC 6.2.1.1, 6.2.1.17), encoded by heb:U063_1249 or lok:Loa_02491.
- Phosphate + Propionyl-CoA ⇌ Propionyl phosphate + CoA in the cytosol. PTAALT-RXN (EC 2.3.1.-, 2.3.1.222, 2.3.1.8), encoded by heb:U063_0770 or heb:U063_0771.
- ATP + Propionate ⇌ ADP + Propionyl phosphate in the cytosol. ATP:propanoate phosphotransferase (EC 2.7.2.1, 2.7.2.15), encoded by hpyo:HPOK113_0910 or hpyd:HPOKI128_04335 or heb:U063_0773.
- cis-2-Methylaconitate + H2O ⇌ Methylisocitrate in the cytosol. 2-Methylisocitrate Dehydratase (EC 4.2.1.99), encoded by heb:U063_1084.
- Propionate + ATP → Propionyladenylate + PPi in the cytosol. ATP:propanoate adenyltransferase (EC 6.2.1.1, 6.2.1.17), encoded by heb:U063_1249 or lok:Loa_02491.

Subsystem: Propanoate metabolism